Valine, leucine and isoleucine degradation in Ligilactobacillus agilis
Subsystem of Lactobacillus agilis strain La3 (Tjmoutinho/Lactobacillus), a genome-scale metabolic model of Ligilactobacillus agilis. It holds 4 reactions and 2 genes.
The model file names no subsystems; reactions are grouped by the subsystem or pathway that their identifiers have in BiGG, VMH, KEGG or MetaCyc, so a group may be only a fragment of its pathway.

1. L-Isoleucine:2-oxoglutarate aminotransferase (rxn01575_c), EC 2.6.1.42
   2-Oxoglutarate + L-Isoleucine <=> L-Glutamate + 3MOP  (cytosol)
   Genes: 1601_._9_._peg_._1972

2. L-Valine:2-oxoglutarate aminotransferase (rxn00903_c), EC 2.6.1.42, 2.6.1.6
   2-Oxoglutarate + L-Valine <=> L-Glutamate + 3-Methyl-2-oxobutanoate  (cytosol)
   Genes: 1601_._9_._peg_._1972

3. L-Leucine:2-oxoglutarate aminotransferase (rxn00806_c), EC 2.6.1.42, 2.6.1.6, 2.6.1.67
   2-Oxoglutarate + L-Leucine <=> L-Glutamate + 4MOP  (cytosol)
   Genes: 1601_._9_._peg_._1972

4. acetyl-CoA:propanoyl-CoA 2-C-acetyltransferase (rxn00676_c), EC 2.3.1.16, 2.3.1.9
   Acetyl-CoA + Propionyl-CoA <=> CoA + 2-Methylacetoacetyl-CoA  (cytosol)
   Genes: 1601_._9_._peg_._1726